Cardiolipin Biosynthesis CL(i-12:0/i-15:0/a-15:0/a-15:0)[rac] (PW597554)

Organism: Bos taurus
Category: Metabolic
Propagated by homology from PW412510

Reactions among these elements:
1. Dihydroxyacetone phosphate + NADH => Glycerol 3-phosphate + NAD; enzyme: Glycerol-3-phosphate dehydrogenase [NAD(+)], cytoplasmic (GPD1)
2. Isododecanoyl-CoA + Glycerol 3-phosphate => Coenzyme A + LysoPA(i-12:0/0:0); enzyme: Glycerol-3-phosphate acyltransferase
3. LysoPA(i-12:0/0:0) + Isopentadecanoyl-CoA => PA(i-12:0/i-15:0) + Coenzyme A; enzyme: 1-Acyl-sn-glycerol-3-phosphate acyltransferase epsilon
4. Cytidine triphosphate + PA(i-12:0/i-15:0) => Pyrophosphate + CDP-DG(i-12:0/i-15:0); enzyme: Phosphatidate cytidylyltransferase 2
5. CDP-DG(i-12:0/i-15:0) + Glycerol 3-phosphate => PGP(i-12:0/i-15:0) + Cytidine monophosphate; enzyme: CDP-diacylglycerol--glycerol-3-phosphate 3-phosphatidyltransferase, mitochondrial

Proteins:
Glycerol-3-phosphate dehydrogenase [NAD(+)], cytoplasmic (GPD1, Q5EA88); Glycerol-3-phosphate dehydrogenase [NAD(+)], cytoplasmic (GPD1, Q2HJE6); Phosphatidate cytidylyltransferase 2 (CDS2, A0JNC1); CDP-diacylglycerol--glycerol-3-phosphate 3-phosphatidyltransferase, mitochondrial (PGS1, Q2KJ28); Glycerol-3-phosphate acyltransferase; 1-Acyl-sn-glycerol-3-phosphate acyltransferase epsilon; Phosphatidylglycerophosphatase and protein-tyrosine phosphatase 1; Cardiolipin synthase

Genes in the diagram:
GPAM, AGPAT4, PTPMT1, CRLS1

Metabolites:
CDP-DG(a-15:0/a-15:0); CDP-DG(i-12:0/i-15:0); Coenzyme A; Cytidine monophosphate; Cytidine triphosphate; Dihydroxyacetone phosphate; Glycerol 3-phosphate; Hydrogen Ion; Isododecanoyl-CoA; Isopentadecanoyl-CoA; LysoPA(i-12:0/0:0); NAD; NADH; PA(i-12:0/i-15:0); PG(16:0/16:0); PGP(i-12:0/i-15:0); Phosphate; Pyrophosphate; Water

Description:
Cardiolipin (CL) is an important component of the inner mitochondrial membrane where it constitutes about 20% of the total lipid composition. It is essential for the optimal function of numerous enzymes that are involved in mitochondrial energy metabolism (Wikipedia). Cardiolipin biosynthesis occurs mainly in the mitochondria, but there also exists an alternative synthesis route for CDP-diacylglycerol that takes place in the endoplasmic reticulum. This second route may supplement this pathway. All membrane-localized enzymes are coloured dark green in the image. First, dihydroxyacetone phosphate (or glycerone phosphate) from glycolysis is used by the cytosolic enzyme glycerol-3-phosphate dehydrogenase [NAD(+)] to synthesize sn-glycerol 3-phosphate. Second, the mitochondrial outer membrane enzyme glycerol-3-phosphate acyltransferase esterifies an acyl-group to the sn-1 position of sn-glycerol 3-phosphate to form 1-acyl-sn-glycerol 3-phosphate (lysophosphatidic acid or LPA). Third, the enzyme 1-acyl-sn-glycerol-3-phosphate acyltransferase converts LPA into phosphatidic acid (PA or 1,2-diacyl-sn-glycerol 3-phosphate) by esterifying an acyl-group to the sn-2 position of the glycerol backbone. PA is then transferred to the inner mitochondrial membrane to continue cardiolipin synthesis. Fourth, magnesium-dependent phosphatidate cytidylyltransferase catalyzes the conversion of PA into CDP-diacylglycerol. Fifth, CDP-diacylglycerol--glycerol-3-phosphate 3-phosphatidyltransferase synthesizes phosphatidylglycerophosphate (PGP). Sixth, phosphatidylglycerophosphatase and protein-tyrosine phosphatase dephosphorylates PGP to form phosphatidylglycerol (PG). Last, cardiolipin synthase catalyzes the synthesis of cardiolipin by transferring a phosphatidyl group from a second CDP-diacylglycerol to PG. It requires a divalent metal cation cofactor.